AGORA2 Ruminococcus flavefaciens ATCC 19208: Cell wall biosynthesis
Organism: Ruminococcus flavefaciens ATCC 19208
54 reactions and 24 genes.

- CMP + 2 H+ + Plasmenylethanolamine ⇌ 1-Alkenyl-2-acylglycerol + CDP-ethanolamine(1-) in the cytosol. R07384, encoded by g.210295.CDS.1992.
- N-Acetyl-beta-D-mannosaminyl-1,4-N-acetyl-D- glucosaminyldiphosphoundecaprenol + 45 CDPglycerol ⇌ 45 CMP + 45 H+ + Prenol-45n teichoic acid in the cytosol. CDP-glycerol polyglycerophosphate glycerophosphotransferase, encoded by g.210295.CDS.1898 and unknown gene.
- 45 D-alanine + 45 ATP + Prenol-45n teichoic acid → 45 AMP + 45 H2O + 45 Diphosphate + Prenol-45n teichoic acid-alanine substituted in the cytosol. D-alanine-polyphosphoribitol ligase, no gene assigned.
- Peptidoglycan polymer (n-1 subunits) + Prenol-45n teichoic acid-alanine substituted ⇌ glycerol teichoic acid (n=45), linked, D-ala substituted + Undecaprenyl phosphate in the cytosol. Teichoic acid D-alanine substituted export, encoded by unknown gene and (g.210295.CDS.1355 or g.210295.CDS.762).
- UDP-N-acetyl-alpha-D-glucosamine(2-) + Undecaprenyl phosphate → UMP + Undecaprenyl diphospho N-acetyl-glucosamine in the cytosol. UDP-N-acetylglucosamine:undecaprenylphosphate N-acetylglucosamine -1-phosphate transferase (EC 2.7.8.33), no gene assigned.
- H2O + 30 UDP-N-acetyl-D-galactosamine(2-) + 30 UDPglucose ⇌ minor teichoic acid (acetylgalactosamine glucose phosphate, n=30) + 30 UDP + 30 UMP in the cytosol. Minor teichoic acid synthesis (n=30), no gene assigned.
- UDP-N-acetylmuramoyl-L-alanyl-gamma-D-glutamyl-L-lysyl-D-alanyl-D-alanine + Undecaprenyl phosphate → Undecaprenyl-diphospho-N-acetylmuramoyl-L-alanyl-gamma-D-glutamyl-L-lysyl-D-alanyl-D-alanine + UMP in the cytosol. phospho-N-acetylmuramoyl-pentapeptide-transferase (gamma-glutamate) (EC 2.7.8.13), encoded by g.210295.CDS.1992.
- Undecaprenyl-diphospho-N-acetylmuramoyl-L-alanyl-gamma-D-glutamyl-L-lysyl-D-alanyl-D-alanine + UDP-N-acetyl-alpha-D-glucosamine(2-) → H+ + Undecaprenyl-diphospho-N-acetylmuramoyl-(N-acetylglucosamine)-L-alanyl-gamma-D-glutamyl-L-lysyl-D-alanyl-D-alanine + UDP in the cytosol. UDP-N-acetylglucosamine-N-acetylmuramyl-(pentapeptide)pyrophosphoryl-undecaprenol N-acetylglucosamine transferase (EC 2.4.1.227), encoded by g.210295.CDS.1306.
- ATP + Ammonium + Undecaprenyl-diphospho-N-acetylmuramoyl-(N-acetylglucosamine)-L-alanyl-gamma-D-glutamyl-L-lysyl-D-alanyl-D-alanine → ADP + H+ + phosphate + Undecaprenyl-diphospho-N-acetylmuramoyl-(N-acetylglucosamine)-L-alanyl-D-isoglutaminyl-L-lysyl-D-alanyl-D-alanine in the cytosol. glutamine synthetase (uaaGgla) (EC 6.3.1.2), encoded by g.210295.CDS.60 or g.210295.CDS.2091.
- Undecaprenyl phosphate + UDP-N-acetylmuramoyl-L-alanyl-D-glutamyl-meso-2,6-diaminopimeloyl-D-alanyl-D-alanine → Undecaprenyl-diphospho-N-acetylmuramoyl-L-alanyl-D-glutamyl-meso-2,6-diaminopimeloyl-D-alanyl-D-alanine + UMP in the cytosol. phospho-N-acetylmuramoyl-pentapeptide-transferase (meso-2,6-diaminopimelate) (EC 2.7.8.13), encoded by g.210295.CDS.1992.
- UDP-N-acetyl-alpha-D-glucosamine(2-) + Undecaprenyl-diphospho-N-acetylmuramoyl-L-alanyl-D-glutamyl-meso-2,6-diaminopimeloyl-D-alanyl-D-alanine → H+ + Undecaprenyl-diphospho-N-acetylmuramoyl-(N-acetylglucosamine)-L-ala-D-glu-meso-2,6-diaminopimeloyl-D-ala-D-ala + UDP in the cytosol. UDP-N-acetylglucosamine-N-acetylmuramyl-(pentapeptide)pyrophosphoryl-undecaprenol N-acetylglucosamine transferase (EC 2.4.1.227), encoded by g.210295.CDS.1306.
- ATP + Ammonium + Undecaprenyl-diphospho-N-acetylmuramoyl-(N-acetylglucosamine)-L-ala-D-glu-meso-2,6-diaminopimeloyl-D-ala-D-ala → ADP + H+ + phosphate + Undecaprenyl-diphospho-N-acetylmuramoyl-(N-acetylglucosamine)-L-alanyl-D-glutaminyl-meso-2,6-diaminopimeloyl-D-alanyl-D-alanine in the cytosol. glutamine synthetase (uaagmda) (EC 6.3.1.2), encoded by g.210295.CDS.2091 or g.210295.CDS.60.
- Peptidoglycan polymer (n-1 subunits) + H+ + Undecaprenyl-diphospho-N-acetylmuramoyl-(N-acetylglucosamine)-L-ala-D-glu-meso-2,6-diaminopimeloyl-D-ala-D-ala → Peptidoglycan polymer (n subunits) + CO2 + Undecaprenyl diphosphate in the cytosol. Peptidoglycan subunit synthesis, encoded by g.210295.CDS.2491.
- H2O + Undecaprenyl diphosphate → H+ + phosphate + Undecaprenyl phosphate in the cytosol. undecaprenyl-diphosphatase (EC 3.6.1.27), encoded by g.210295.CDS.1069.
- Peptidoglycan polymer (n-1 subunits) + Prenol-45n teichoic acid-glucose substituted ⇌ glycerol teichoic acid (n=45), linked, glucose substituted + Undecaprenyl phosphate in the cytosol. Teichoic acid glucose substituted export, encoded by (g.210295.CDS.1355 or g.210295.CDS.762) and unknown gene.
- Peptidoglycan polymer (n-1 subunits) + Prenol-45n teichoic acid ⇌ glycerol teichoic acid (n=45), linked, unsubstituted + Undecaprenyl phosphate in the cytosol. Teichoic acid unsubstituted export, encoded by unknown gene and (g.210295.CDS.1355 or g.210295.CDS.762).
- Prenol-45n teichoic acid + 45 UDPglucose ⇌ 45 H+ + Prenol-45n teichoic acid-glucose substituted + 45 UDP in the cytosol. Polyglycerol-phosphate alpha-glucosyltransferase, no gene assigned.
- Ethanolamine → Acetaldehyde + Ammonium in the cytosol. Ethanolamine ammonia-lyase (EC 4.3.1.7), encoded by g.210295.CDS.406.
- Acetyl-CoA + D-Glucosamine 1-phosphate → N-Acetyl-D-glucosamine 1-phosphate + CoA + H+ in the cytosol. glucosamine-1-phosphate N-acetyltransferase (EC 2.3.1.157), encoded by (g.210295.CDS.2621 or g.210295.CDS.1755) and g.210295.CDS.2621.
- ATP + Ammonium + Undecaprenyl-diphospho-N-acetylmuramoyl-(N-acetylglucosamine)-L-alanyl-D-glutamyl-L-lysyl-D-alanyl-D-alanine → ADP + H+ + phosphate + Undecaprenyl-diphospho-N-acetylmuramoyl-(N-acetylglucosamine)-L-alanyl-D-glutaminyl-L-lysyl-D-alanyl-D-alanine in the cytosol. glutamine synthetase (uaaAgld) (EC 6.3.1.2), encoded by g.210295.CDS.60 or g.210295.CDS.2091.
- Glycerol 3-phosphate + fa6coa,Iso-C16:0 CoA Isohexadecanoyl-CoA ⇌ 1-hexadecanoyl-sn-glycerol 3-phosphate + CoA in the cytosol. Hexadecanoyl(palmitoyl)-glycerol-3-phosphate O-acyltransferase, encoded by (g.210295.CDS.2170 or g.210295.CDS.1307) and g.210295.CDS.2092.
- 1,2-Diisoheptadecanoyl-sn-glycerol + UDPglucose ⇌ H+ + Monoglucosyl-1,2 diisoheptadecanoylglycerol + UDP in the cytosol. isoheptadecanoyl-UDP-glucosyltransferase (monoglucosyl), no gene assigned.
- Monoglucosyl-1,2 diisoheptadecanoylglycerol + UDPglucose ⇌ Diglucosyl-1,2 diisoheptadecanoylglycerol + H+ + UDP in the cytosol. isoheptadecanoyl-UDP-glucosyltransferase (diglucosyl), no gene assigned.
- 24 CDPglycerol + Diglucosyl-1,2 diisoheptadecanoylglycerol ⇌ 24 CMP + 24 H+ + Isoheptadecanoyllipoteichoic acid (n=24), linked, unsubstituted in the cytosol. isoheptadecanoyl-lipoteichoic acid synthesis (n=24), linked, unsubstituted (EC 2.7.8.12), encoded by g.210295.CDS.1898.
- Isoheptadecanoyllipoteichoic acid (n=24), linked, unsubstituted + 24 UDPglucose ⇌ 24 H+ + Isoheptadecanoyllipoteichoic acid (n=24), linked, glucose substituted + 24 UDP in the cytosol. Isoheptadecanoyl-lipoteichoic acid synthesis n=24 linked glucose substituted, no gene assigned.
- 24 D-alanine + 24 ATP + Isoheptadecanoyllipoteichoic acid (n=24), linked, unsubstituted → 24 AMP + 24 H2O + Isoheptadecanoyllipoteichoic acid (n=24), linked, D-alanine substituted + 24 Diphosphate in the cytosol. Isoheptadecanoyl-lipoteichoic acid synthesis n=24 unlinked D-alanine substituted, no gene assigned.
- Isoheptadecanoyllipoteichoic acid (n=24), linked, unsubstituted + 24 UDP-N-acetyl-alpha-D-glucosamine(2-) ⇌ 24 H+ + Isoheptadecanoyllipoteichoic acid (n=24), linked, N-acetyl-D-glucosamine + 24 UDP in the cytosol. isoheptadecanoyl-lipoteichoic acid synthesis (n=24), linked, N-acetylglucosamine substituted (EC 2.7.8.-), no gene assigned.
- D-Glucosamine 1-phosphate ⇌ D-Glucosamine 6-phosphate in the cytosol. phosphoglucosamine mutase (EC 5.4.2.10), encoded by g.210295.CDS.588 or g.210295.CDS.2437.
- Glycerol 3-phosphate + Stearoyl-CoA (n-C18:0CoA) → 1-octadecanoyl-sn-glycerol 3-phosphate + CoA in the cytosol. Stearoyl-glycerol-3-phosphate O-acyltransferase, encoded by g.210295.CDS.2092 and (g.210295.CDS.2170 or g.210295.CDS.1307).
- 1,2-Diacyl-sn-glycerol (dioctadecanoyl, n-C18:0) + UDPglucose → H+ + Monoglucosyl-1,2 distearoylglycerol + UDP in the cytosol. Stearoyl-UDP-glucosyltransferase monoglucosyl, no gene assigned.
- Monoglucosyl-1,2 distearoylglycerol + UDPglucose → Diglucosyl-1,2 distearoylglycerol + H+ + UDP in the cytosol. Stearoyl-UDP-glucosyltransferase diglucosyl, no gene assigned.
- 24 CDPglycerol + Diglucosyl-1,2 distearoylglycerol ⇌ 24 CMP + 24 H+ + Stearoyllipoteichoic acid (n=24), linked, unsubstituted in the cytosol. stearoyl-lipoteichoic acid synthesis (n=24), linked, unsubstituted (EC 2.7.8.12), encoded by g.210295.CDS.1898.
- Stearoyllipoteichoic acid (n=24), linked, unsubstituted + 24 UDPglucose ⇌ 24 H+ + Stearoyllipoteichoic acid (n=24), linked, glucose substituted + 24 UDP in the cytosol. Stearoyl-lipoteichoic acsd synthesis n=24 linked glucose substituted, no gene assigned.
- 24 D-alanine + 24 ATP + Stearoyllipoteichoic acid (n=24), linked, unsubstituted → 24 AMP + 24 H2O + 24 Diphosphate + Stearoyllipoteichoic acid (n=24), linked, D-alanine substituted in the cytosol. Stearoyl-lipoteichoic acid synthesis n=24 unlinked D-alanine substituted, no gene assigned.
- Stearoyllipoteichoic acid (n=24), linked, unsubstituted + 24 UDP-N-acetyl-alpha-D-glucosamine(2-) ⇌ 24 H+ + Stearoyllipoteichoic acid (n=24), linked, N-acetyl-D-glucosamine + 24 UDP in the cytosol. stearoyl-lipoteichoic acid synthesis (n=24), linked, N-acetylglucosamine substituted (EC 2.7.8.-), no gene assigned.
- Glycerol 3-phosphate + Tetradecanoyl-CoA (n-C14:0CoA) ⇌ 1-tetradecanoyl-sn-glycerol 3-phosphate + CoA in the cytosol. Tetradecanoyl-CoA(myristoyl)-glycerol-3-phosphate O-acyltransferase, encoded by (g.210295.CDS.1307 or g.210295.CDS.2170) and g.210295.CDS.2092.
- dTDP-4-dehydro-6-deoxy-alpha-D-glucose(2-) → dTDP-4-dehydro-6-deoxy-L-mannose(2-) in the cytosol. DTDP-4-Dehydrorhamnose 3, 5-Epimerase (EC 5.1.3.13), encoded by g.210295.CDS.1646.
- 24 CDPglycerol + Diglucosyl-1,2 dimyristoylglycerol ⇌ 24 CMP + 24 H+ + Myristoyllipoteichoic acid (n=24), linked, unsubstituted in the cytosol. myristoyl-lipoteichoic acid synthesis (n=24), linked, unsubstituted (EC 2.7.8.12), encoded by g.210295.CDS.1898.
- 24 CDPglycerol + Diglucosyl-1,2 dipalmitoylglycerol ⇌ 24 CMP + 24 H+ + Palmitoyllipoteichoic acid (n=24), linked, unsubstituted in the cytosol. palmitoyl-lipoteichoic acid synthesis (n=24), linked, unsubstituted (EC 2.7.8.12), encoded by g.210295.CDS.1898.
- 24 CDPglycerol + Diglucosyl-1,2 dianteisopentadecanoylglycerol ⇌ Anteisopentadecanoyllipoteichoic acid (n=24), linked, unsubstituted + 24 CMP + 24 H+ in the cytosol. anteisopentadecanoyl-lipoteichoic acid synthesis (n=24), linked, unsubstituted (EC 2.7.8.12), encoded by g.210295.CDS.1898.
- 24 CDPglycerol + Diglucosyl-1,2 dianteisoheptadecanoylglycerol ⇌ Anteisoheptadecanoyllipoteichoic acid (n=24), linked, unsubstituted + 24 CMP + 24 H+ in the cytosol. anteisoheptadecanoyl-lipoteichoic acid synthesis (n=24), linked, unsubstituted (EC 2.7.8.12), encoded by g.210295.CDS.1898.
- Anteisoheptadecanoyllipoteichoic acid (n=24), linked, unsubstituted + 24 UDPglucose ⇌ Anteisoheptadecanoyllipoteichoic acid (n=24), linked, glucose substituted + 24 H+ + 24 UDP in the cytosol. Anteisoheptadecanoyl-lipoteichoic acid synthesis n=24 linked glucose substituted, no gene assigned.
- Anteisoheptadecanoyllipoteichoic acid (n=24), linked, unsubstituted + 24 D-alanine + 24 ATP → Anteisoheptadecanoyllipoteichoic acid (n=24), linked, D-alanine substituted + 24 AMP + 24 H2O + 24 Diphosphate in the cytosol. Anteisoheptadecanoyl-lipoteichoic acid synthesis n=24 unlinked D-alanine substituted, no gene assigned.
- Anteisoheptadecanoyllipoteichoic acid (n=24), linked, unsubstituted + 24 UDP-N-acetyl-alpha-D-glucosamine(2-) ⇌ Anteisoheptadecanoyllipoteichoic acid (n=24), linked, N-acetyl-D-glucosamine + 24 H+ + 24 UDP in the cytosol. anteisoheptadecanoyl-lipoteichoic acid synthesis (n=24), linked, N-acetylglucosamine substituted (EC 2.7.8.-), no gene assigned.
- 24 CDPglycerol + Diglucosyl-1,2 diisotetradecanoylglycerol ⇌ 24 CMP + 24 H+ + Isotetradecanoyllipoteichoic acid (n=24), linked, unsubstituted in the cytosol. isotetradecanoyl-lipoteichoic acid synthesis (n=24), linked, unsubstituted (EC 2.7.8.12), encoded by g.210295.CDS.1898.
- 24 CDPglycerol + Diglucosyl-1,2 diisopentadecanoylglycerol ⇌ 24 CMP + 24 H+ + Isopentadecanoyllipoteichoic acid (n=24), linked, unsubstituted in the cytosol. isopentadecanoyl-lipoteichoic acid synthesis (n=24), linked, unsubstituted (EC 2.7.8.12), encoded by g.210295.CDS.1898.
- 24 CDPglycerol + Diglucosyl-1,2 diisohexadecanoylglycerol ⇌ 24 CMP + 24 H+ + Isohexadecanoyllipoteichoic acid (n=24), linked, unsubstituted in the cytosol. isohexadecanoyl-lipoteichoic acid synthesis (n=24), linked, unsubstituted (EC 2.7.8.12), encoded by g.210295.CDS.1898.
- H+ + NADPH + UDP-N-acetyl-3-O-(1-carboxyvinyl)-D-glucosamine → NADP+ + UDP-N-acetylmuramate in the cytosol. UDP-N-acetylenolpyruvoylglucosamine reductase (EC 1.1.1.158), encoded by g.210295.CDS.1800.
- L-alanine + ATP + UDP-N-acetylmuramate → ADP + H+ + phosphate + UDP-N-acetylmuramoyl-L-alanine in the cytosol. UDP-N-acetylmuramoyl-L-alanine synthetase (EC 6.3.2.8), encoded by g.210295.CDS.1945.
- ATP + D-Glutamate + UDP-N-acetylmuramoyl-L-alanine → ADP + H+ + phosphate + UDP-N-acetylmuramoyl-L-alanyl-D-glutamate in the cytosol. UDP-N-acetylmuramoyl-L-alanyl-D-glutamate synthetase (EC 6.3.2.9), encoded by g.210295.CDS.1621 or g.210295.CDS.1485.
- meso-2,6-Diaminoheptanedioate + ATP + UDP-N-acetylmuramoyl-L-alanyl-D-glutamate → ADP + H+ + phosphate + UDP-N-acetylmuramoyl-L-alanyl-D-gamma-glutamyl-meso-2,6-diaminopimelate in the cytosol. UDP-N-acetylmuramoyl-L-alanyl-D-glutamyl-meso-2,6-diaminopimelate synthetase (EC 6.3.2.13), encoded by g.210295.CDS.1843.
- D-Alanyl-D-alanine + ATP + UDP-N-acetylmuramoyl-L-alanyl-D-gamma-glutamyl-meso-2,6-diaminopimelate → ADP + H+ + phosphate + UDP-N-acetylmuramoyl-L-alanyl-D-glutamyl-meso-2,6-diaminopimeloyl-D-alanyl-D-alanine in the cytosol. UDP-N-acetylmuramoyl-L-alanyl-D-glutamyl-meso-2,6-diaminopimeloyl-D-alanyl-D-alanine synthetase (EC 6.3.2.15), encoded by g.210295.CDS.380.
- Farnesyl diphosphate + 8 Isopentenyl diphosphate → 8 Diphosphate + Undecaprenyl diphosphate in the cytosol. Undecaprenyl diphosphate synthase (EC 2.5.1.31), no gene assigned.
- 2-Octaprenyl-6-methoxy-1,4-benzoquinone + S-Adenosyl-L-methionine → 2-Octaprenyl-3-methyl-6-methoxy-1,4-benzoquinone + S-Adenosyl-L-homocysteine + H+ in the cytosol. URFGTT (EC 2.1.1.-), no gene assigned.